CoA synthesis in Lactobacillus reuteri CF48-3A
Subsystem of AGORA 1.03 Lactobacillus reuteri CF48-3A, a genome-scale metabolic model of Lactobacillus reuteri CF48-3A. It holds 8 reactions and 9 genes.

1. acyl-carrier protein synthase (ACPS1), EC 2.7.8.7
   apoprotein + CoA => acyl carrier protein + H+ + adenosine 3,5-bismonophosphate(4-)  (cytosol)
   Genes: 525341.3.peg.1045

2. 2 dehydropantoate 2 reductase (DPRr)
   2-Dehydropantoate + H+ + NADPH <=> NADP+ + (R)-Pantoate  (cytosol)
   Genes: 525341.3.peg.1026 or (525341.3.peg.362 and 525341.3.peg.363) or 525341.3.peg.548

3. Pantothenate Kinase (PNTK), EC 2.7.1.33
   ATP + (R)-Pantothenate => D-4-Phosphopantothenate + ADP + H+  (cytosol)
   Genes: 525341.3.peg.1808

4. Phosphopantothenate-Cysteine Ligase (PPNCL3), EC 6.3.2, 6.3.2.5
   D-4-Phosphopantothenate + ATP + L-cysteine => N-((R)-4-Phosphopantothenoyl)-L-cysteine + AMP + H+ + Diphosphate  (cytosol)
   Genes: 525341.3.peg.1672

5. Phosphopantothenoylcysteine Decarboxylase (PPCDC), EC 4.1.1.36
   N-((R)-4-Phosphopantothenoyl)-L-cysteine + H+ => CO2 + Pantetheine 4-phosphate  (cytosol)
   Genes: 525341.3.peg.1672

6. Phosphopantetheine Adenylyltransferase (Ec 2.7.7.3) (PTPAT)
   ATP + H+ + Pantetheine 4-phosphate => Dephospho-CoA + Diphosphate  (cytosol)
   Genes: 525341.3.peg.1019

7. Dephospho Coenzyme A Kinase (DPCOAK), EC 2.7.1.24
   ATP + Dephospho-CoA => ADP + CoA + H+  (cytosol)
   Genes: 525341.3.peg.705

8. (R)-4-Phosphopantothenate:L-Cysteine Ligase Ec:6.3.2.5 (r0671)
   D-4-Phosphopantothenate + CTP + L-cysteine => N-((R)-4-Phosphopantothenoyl)-L-cysteine + CMP + H+ + Diphosphate  (cytosol)
   Genes: 525341.3.peg.1672

Genes: 525341.3.peg.1045, 525341.3.peg.705, 525341.3.peg.1026, 525341.3.peg.362, 525341.3.peg.363, 525341.3.peg.548, 525341.3.peg.1808, 525341.3.peg.1672, 525341.3.peg.1019